AGORA2 Bacillus cereus BMG1 7: Phenylpropanoid biosynthesis
Organism: Bacillus cereus BMG1 7
4 reactions and 2 genes.

1. Coniferyl aldehyde:NADP oxidoreductase (CALDHOR)
   Coniferaldehyde + H2O + NADP+ <=> Ferulate + 2 H+ + NADPH  (cytosol)
   Genes: IES_RS03850 or WP_000547867.1

2. Coniferyl aldehyde:NAD oxidoreductase (CALDOR)
   Coniferaldehyde + H2O + NAD+ <=> Ferulate + 2 H+ + NADH  (cytosol)
   Genes: WP_000547867.1 or IES_RS03850

3. sinapoyl aldehyde:NADP oxidoreductase (SALDOR)
   H2O + NADP+ + Sinapaldehyde <=> 2 H+ + NADPH + Sinapate  (cytosol)
   Genes: IES_RS03850 or WP_000547867.1

4. sinapoyl aldehyde:NAD oxidoreductase (SPLALDOR)
   H2O + NAD+ + Sinapaldehyde <=> 2 H+ + NADH + Sinapate  (cytosol)
   Genes: IES_RS03850 or WP_000547867.1

Genes: IES_RS03850, WP_000547867.1